One subsystem of Path2Models BMID000000142626, a genome-scale metabolic model of Yersinia enterocolitica subsp. palearctica serotype O:3 (strain DSM 13030 / CIP 106945 / Y11): 29 reactions and 36 genes.
The model assigns no subsystems; reactions are grouped by the KEGG pathway of their KEGG reaction, so a group may be only a fragment of its pathway. Arrows are two-way because the pipeline did not curate directions.

1. L-serine hydro-lyase (adding homocysteine; L-cystathionine-forming), EC 4.2.1.22
   H2O + L-cystathionine dizwitterion ⇌ homocysteine zwitterion + L-serine  (intracellular)
   Genes: Y11_RS01635 [Y11_03511]

2. Trimethylaminoacetate:L-homosysteine S-methyltransferase, EC 2.1.1.5
   homocysteine zwitterion + betaine ⇌ N,N-dimethylglycine zwitterion + L-methionine zwitterion  (intracellular)
   Genes: metH [Y11_27811] or metE [Y11_34521]

3. O-phospho-L-serine phosphohydrolase, EC 3.1.3.2, 3.1.3.26, 3.1.3.3, 3.1.3.8
   H2O + O-phospho-L-serine ⇌ L-serine + phosphate  (intracellular)
   Genes: serB [Y11_38101]

4. 5,10-Methylenetetrahydrofolate:glycine hydroxymethyltransferase, EC 2.1.2.1
   (6R)-5,10-methylenetetrahydrofolate + H2O + glycine ⇌ L-serine + (6S)-5,6,7,8-tetrahydrofolate  (intracellular)
   Genes: glyA [Y11_42631] or gcvT [Y11_39901]

5. L-serine ammonia-lyase, EC 4.2.1.13, 4.3.1.15, 4.3.1.17, 4.3.1.19
   NH4(+) + pyruvate ⇌ L-serine  (intracellular)
   Genes: Y11_RS01650 [Y11_03541] or Y11_RS02950 [Y11_06341] or Y11_RS10025 [Y11_21351] or Y11_RS14230 [Y11_30141] or ilvA [Y11_33461] or tdcB [Y11_35761]

6. CDP-diacylglycerol:L-serine 3-phosphatidyltransferase, EC 2.7.8.8
   H(+) + CMP + 3-sn-phosphatidyl-L-serine ⇌ a CDP-diacylglycerol + L-serine  (intracellular)
   Genes: pssA [Y11_21881]

7. L-serine hydro-lyase [adding 1-C-(indol-3-yl)glycerol 3-phosphate; L-tryptophan and glyceraldehyde-3-phosphate-forming], EC 4.2.1.20
   H2O + D-glyceraldehyde 3-phosphate + L-tryptophan zwitterion ⇌ L-serine + (1S,2R)-1-C-(indol-3-yl)glycerol 3-phosphate(2-)  (intracellular)
   Genes: trpB [Y11_10791] or trpA [Y11_10801]

8. L-serine hydro-lyase (adding hydrogen sulfide, L-cysteine-forming), EC 4.2.1.22, 4.4.1.1
   H2O + L-cysteine zwitterion ⇌ H(+) + L-serine + hydrogen sulfide  (intracellular)
   Genes: Y11_RS01635 [Y11_03511]

9. L-Serine:glyoxylate aminotransferase, EC 2.6.1.45
   L-serine + glyoxylate ⇌ glycine + 3-hydroxypyruvate  (intracellular)
   Genes: glyA [Y11_42631]

10. L-Allothreonine acetaldehyde-lyase, EC 4.1.2.48, 4.1.2.49, 4.1.2.5
   glycine + acetaldehyde ⇌ L-allothreonine zwitterion  (intracellular)
   Genes: ltaE [Y11_03811]

11. L-threonine acetaldehyde-lyase (glycine-forming), EC 4.1.2.48, 4.1.2.5
   glycine + acetaldehyde ⇌ L-threonine zwitterion  (intracellular)
   Genes: ltaE [Y11_03811]

12. L-threonine ammonia-lyase (2-oxobutanoate-forming), EC 4.3.1.19
   NH4(+) + 2-oxobutanoate ⇌ L-threonine zwitterion  (intracellular)
   Genes: Y11_RS10025 [Y11_21351] or Y11_RS14230 [Y11_30141] or ilvA [Y11_33461] or tdcB [Y11_35761]

13. O-phospho-L-homoserine phosphate-lyase (adding water;L-threonine-forming), EC 4.2.3.1, 4.2.99.2
   O-phosphonato-L-homoserine(2-) + H2O ⇌ L-threonine zwitterion + phosphate  (intracellular)
   Genes: thrC [Y11_38331]

14. L-threonine:NAD+ oxidoreductase, EC 1.1.1.103
   2 H(+) + NADH(2-) + L-2-amino-3-oxobutanoate ⇌ L-threonine zwitterion + NAD(+)  (intracellular)
   Genes: tdh [Y11_28871]

15. 3-Phospho-D-glycerate:NAD+ 2-oxidoreductase, EC 1.1.1.95
   H(+) + NADH(2-) + 3-phospho-hydroxypyruvate ⇌ 3-phospho-D-glycerate + NAD(+)  (intracellular)
   Genes: serA [Y11_23031]

16. 2-Phospho-D-glycerate 2,3-phosphomutase, EC 5.4.2.1, 5.4.2.4
   3-phospho-D-glycerate ⇌ 2-phospho-D-glycerate  (intracellular)
   Genes: gpmA [Y11_18401] or gpmM [Y11_28811] or gpmB [Y11_38251]

17. ATP:(R)-glycerate 3-phosphotransferase, EC 2.7.1.31
   H(+) + 3-phospho-D-glycerate + ADP ⇌ D-glycerate + ATP  (intracellular)
   Genes: Y11_RS17010 [Y11_35821]

18. D-Glycerate:NAD+ 2-oxidoreductase, EC 1.1.1.26, 1.1.1.29, 1.1.1.79, 1.1.1.81
   H(+) + NADH(2-) + 3-hydroxypyruvate ⇌ D-glycerate + NAD(+)  (intracellular)
   Genes: Y11_02361 or Y11_02371 or ghrA [Y11_12471]

19. D-Glycerate:NADP+ 2-oxidoreductase, EC 1.1.1.79, 1.1.1.81, 1.1.1.92
   H(+) + 3-hydroxypyruvate + NADPH ⇌ D-glycerate + NADP(+)  (intracellular)
   Genes: Y11_02361 or Y11_02371 or ghrA [Y11_12471]

20. L-Aspartate-4-semialdehyde:NADP+ oxidoreductase (phosphorylating), EC 1.2.1.11
   H(+) + 4-phosphonato-L-aspartic acid(2-) + NADPH ⇌ L-aspartate 4-semialdehyde + NADP(+) + phosphate  (intracellular)
   Genes: asd [Y11_31791]

21. L-Homoserine:NAD+ oxidoreductase, EC 1.1.1.3
   H(+) + NADH(2-) + L-aspartate 4-semialdehyde ⇌ L-homoserine zwitterion + NAD(+)  (intracellular)
   Genes: Y11_RS13285 [Y11_28141] or thrA [Y11_38311]

22. ATP:L-homoserine O-phosphotransferase, EC 2.7.1.39
   H(+) + O-phosphonato-L-homoserine(2-) + ADP ⇌ ATP + L-homoserine zwitterion  (intracellular)
   Genes: thrB [Y11_38321]

23. L-homoserine:NADP+ oxidoreductase, EC 1.1.1.3
   H(+) + L-aspartate 4-semialdehyde + NADPH ⇌ L-homoserine zwitterion + NADP(+)  (intracellular)
   Genes: Y11_RS13285 [Y11_28141] or thrA [Y11_38311]

24. dihydrolipoylprotein:NAD+ oxidoreductase, EC 1.8.1.4
   H(+) + NADH(2-) + lipoylprotein ⇌ dihydrolipoylprotein + NAD(+)  (intracellular)
   Genes: Y11_RS13210 [Y11_27971] or lpdA [Y11_39321]

25. S-aminomethyldihydrolipoylprotein:(6S)-tetrahydrofolate aminomethyltransferase (ammonia-forming), EC 2.1.2.10
   NH4(+) + dihydrolipoylprotein + (6R)-5,10-methylenetetrahydrofolate ⇌ (6S)-5,6,7,8-tetrahydrofolate + S(8)-aminomethyldihydrolipoylprotein  (intracellular)
   Genes: gcvT [Y11_39901] or glyA [Y11_42631]

26. glycine:lipoylprotein oxidoreductase (decarboxylating and acceptor-aminomethylating), EC 1.4.4.2
   CO(2) + S(8)-aminomethyldihydrolipoylprotein ⇌ glycine + lipoylprotein  (intracellular)
   Genes: gcvP [Y11_39921]

27. Acetyl-CoA:glycine C-acetyltransferase, EC 2.3.1.29, 2.3.1.37
   H(+) + CoA + L-2-amino-3-oxobutanoate ⇌ acetyl-CoA(4-) + glycine  (intracellular)
   Genes: kbl [Y11_28881]

28. ATP:L-aspartate 4-phosphotransferase, EC 2.7.2.4
   ATP + L-aspartate(1-) ⇌ 4-phosphonato-L-aspartic acid(2-) + ADP  (intracellular)
   Genes: lysC [Y11_27771] or Y11_RS13285 [Y11_28141] or thrA [Y11_38311]

29. 3-Phosphoserine:2-oxoglutarate aminotransferase, EC 2.6.1.52
   2-oxoglutarate + O-phospho-L-serine ⇌ 3-phospho-hydroxypyruvate + L-glutamate  (intracellular)
   Genes: serC [Y11_04181]

Genes: gpmA, gpmM, gpmB, Y11_RS17010, serA, Y11_RS01635, ltaE, lysC, Y11_RS13285, thrA, serC, serB, glyA, gcvT, Y11_RS10025, Y11_RS14230, ilvA, tdcB, thrC, tdh, kbl, asd, Y11_RS01650, Y11_RS02950, thrB, gcvP, Y11_02361, Y11_02371, ghrA, Y11_RS13210, lpdA, pssA, trpB, trpA, metH, metE

Subsystem: Glycine, serine and threonine metabolism